Secondary bile acid biosynthesis - Campylobacter fetus subsp. venerealis 97/608
KEGG pathway cfx00121
Organism: Campylobacter fetus subsp. venerealis 97/608 (Prokaryotes > Bacteria > Campylobacterota > Campylobacter)
Derived from the reference map by orthology, which does not show that the pathway is active here.
Class: Metabolism > Lipid metabolism

The secondary bile acids are derived from the primary bile acids by the enzymatic action of intestinal bacteria through the process of deconjugation and dehydroxylation. The secondary bile acids in humans include deoxycholic acid and lithocholic acid, formed from the 7alpha-dehydroxylation of cholic acid and chenodeoxycholic acid, respectively.

Genes
- CFV97608_0847: short-chain dehydrogenase/reductase [K00076; EC 1.1.1.159]
